One subsystem of filtered-Reactions.tbl (DriesClose/Validation-PaRMMoSaHN), a genome-scale metabolic model of an organism or community that the file does not name: 8 reactions and 6 genes.

reaction | equation | compartment | EC | gene rule | PMID
hydrogen-carbonate:L-glutamine amido-ligase (ADP-forming, carbamate-phosphorylating) | H2O + 2 ATP + L-Glutamine + H2CO3 → Phosphate + 2 H+ + 2 ADP + L-Glutamate + Carbamoylphosphate | cytosol | 6.3.5.5, 2.7.2.9 | KDHFCO_04675 and KDHFCO_05715 | -
Carbamoyl-phosphate:L-aspartate carbamoyltransferase | Carbamoylphosphate + L-Aspartate ⇌ Phosphate + H+ + N-Carbamoyl-L-aspartate | cytosol | 2.1.3.2 | - | -
(S)-Dihydroorotate amidohydrolase | H2O + S-Dihydroorotate ⇌ H+ + N-Carbamoyl-L-aspartate | cytosol | 3.5.2.3 | KDHFCO_07845 | -
(S)-dihydroorotate:NAD+ oxidoreductase | NAD + S-Dihydroorotate → H+ + NADH + Orotate | cytosol | 1.3.1.14 | KDHFCO_05795 | -
Orotidine-5'-phosphate:diphosphate phospho-alpha-D-ribosyl-transferase | PRPP + Orotate → PPi + H+ + Orotidylic acid | cytosol | 2.4.2.10 | KDHFCO_07850 | -
orotidine-5'-phosphate carboxy-lyase (UMP-forming) | H+ + Orotidylic acid → CO2 + UMP | cytosol | 4.1.1.23 | KDHFCO_05805 | -
rxn07456 | 2 ATP + H2CO3 + NH3 → Phosphate + 2 H+ + 2 ADP + Carbamoylphosphate | cytosol | 6.3.5.5, 2.7.2.9 | KDHFCO_04675 and KDHFCO_05715 | -
5-fluorouridine monophosphate:diphosphate phospho-alpha-D-ribosyl-transferase | PRPP + 5-FU → PPi + 5-Fluorouridine monophosphate | cytosol | 2.4.2.10 | KDHFCO_07850 | -

Subsystem: UMP biosynthesis III